# Metabolic pathways - Pantoea sp. At-9b (part 5 of 11)
KEGG pathway pao01100
Organism: Pantoea sp. At-9b (Prokaryotes > Bacteria > Enterobacteria > Pantoea)
The steps and any description are KEGG's general ones. This genome's genes are matched to them by orthology.

Pyrimidine degradation, uracil => 3-hydroxypropanoate (module M00939, complete in this genome)
Step 4: Aminoacrylate <=> 3-Oxopropanoate. Aminoacrylate + H2O <=> 3-Oxopropanoate + Ammonia (R09983, EC 3.5.1.-). Catalysed by aminoacrylate hydrolase: Pat9b_1392.
Step 5: 3-Oxopropanoate <=> 3-Hydroxypropanoate. 3-Hydroxypropanoate + NADP+ <=> 3-Oxopropanoate + NADPH + H+ (R09289, EC 1.1.1.-). Catalysed by 3-hydroxypropanoate dehydrogenase: Pat9b_3994; 3-hydroxy acid dehydrogenase / malonic semialdehyde reductase: Pat9b_1963, Pat9b_4599.

Adenine ribonucleotide biosynthesis, IMP => ADP,ATP (module M00049, complete in this genome)
Step 1: IMP <=> N6-(1,2-Dicarboxyethyl)-AMP. GTP + IMP + L-Aspartate <=> GDP + Orthophosphate + N6-(1,2-Dicarboxyethyl)-AMP (R01135, EC 6.3.4.4). Catalysed by adenylosuccinate synthase: Pat9b_3553.
Step 2: N6-(1,2-Dicarboxyethyl)-AMP <=> AMP. N6-(1,2-Dicarboxyethyl)-AMP <=> Fumarate + AMP (R01083, EC 4.3.2.2). Catalysed by adenylosuccinate lyase: Pat9b_1518.
Step 3: AMP <=> ADP. ATP + AMP <=> 2 ADP (R00127, EC 2.7.4.3). Catalysed by adenylate kinase: Pat9b_0985.
Step 4: ADP <=> ATP. ATP + NDP <=> ADP + Nucleoside triphosphate (R00331, EC 2.7.4.6). Catalysed by nucleoside-diphosphate kinase: Pat9b_2933.

Polyamine biosynthesis, arginine => agmatine => putrescine => spermidine (module M00133, complete in this genome)
Step 1: L-Arginine <=> Agmatine. L-Arginine <=> Agmatine + CO2 (R00566, EC 4.1.1.19). Catalysed by arginine decarboxylase: Pat9b_3213.
Step 2: Agmatine <=> Putrescine. Agmatine + H2O <=> Putrescine + Urea (R01157, EC 3.5.3.11). Catalysed by agmatinase: Pat9b_1940, Pat9b_1944, Pat9b_3207.
Step 3: New starting compound: S-Adenosyl-L-methionine <=> S-Adenosylmethioninamine. Reaction R00178 (Pat9b_0713), as in step 2 of module M00034.
Step 4: S-Adenosylmethioninamine + Putrescine <=> Spermidine. Reaction R01920 (Pat9b_0714), as in step 3 of module M00034.

CMP-KDO biosynthesis, ribulose-5P => CMP-KDO (module M00063, complete in this genome)
Step 1: D-Ribulose 5-phosphate <=> D-Arabinose 5-phosphate. D-Arabinose 5-phosphate <=> D-Ribulose 5-phosphate (R01530, EC 5.3.1.13). Catalysed by arabinose-5-phosphate isomerase: Pat9b_0467.
Step 2: D-Arabinose 5-phosphate <=> 3-Deoxy-D-manno-octulosonate 8-phosphate. 3-Deoxy-D-manno-octulosonate 8-phosphate + Orthophosphate <=> Phosphoenolpyruvate + D-Arabinose 5-phosphate + H2O (R03254, EC 2.5.1.55). Catalysed by 2-dehydro-3-deoxyphosphooctonate aldolase (KDO 8-P synthase): Pat9b_2342.
Step 3: 3-Deoxy-D-manno-octulosonate 8-phosphate <=> 3-Deoxy-D-manno-octulosonate. 3-Deoxy-D-manno-octulosonate 8-phosphate + H2O <=> 3-Deoxy-D-manno-octulosonate + Orthophosphate (R03350, EC 3.1.3.45). Catalysed by 3-deoxy-D-manno-octulosonate 8-phosphate phosphatase (KDO 8-P phosphatase): Pat9b_0466.
Step 4: 3-Deoxy-D-manno-octulosonate <=> CMP-3-deoxy-D-manno-octulosonate. CTP + 3-Deoxy-D-manno-octulosonate <=> Diphosphate + CMP-3-deoxy-D-manno-octulosonate (R03351, EC 2.7.7.38). Catalysed by 3-deoxy-manno-octulosonate cytidylyltransferase (CMP-KDO synthetase): Pat9b_1336.

Assimilatory sulfate reduction, sulfate => H2S (module M00176, complete in this genome)
Step 1: Sulfate <=> Adenylyl sulfate. ATP + Sulfate <=> Diphosphate + Adenylyl sulfate (R00529, EC 2.7.7.4). Catalysed by sulfate adenylyltransferase subunit 1: Pat9b_3081; sulfate adenylyltransferase subunit 2: Pat9b_3082.
Step 2: Adenylyl sulfate <=> 3'-Phosphoadenylyl sulfate. ATP + Adenylyl sulfate <=> ADP + 3'-Phosphoadenylyl sulfate (R00509, EC 2.7.1.25). Catalysed by adenylylsulfate kinase: Pat9b_3080.
Step 3: 3'-Phosphoadenylyl sulfate <=> Sulfite. Thioredoxin + 3'-Phosphoadenylyl sulfate <=> Thioredoxin disulfide + Sulfite + Adenosine 3',5'-bisphosphate (R02021, EC 1.8.4.8). Catalysed by phosphoadenosine phosphosulfate reductase: Pat9b_3086.
Step 4: Sulfite <=> Hydrogen sulfide. Hydrogen sulfide + 3 NADP+ + 3 H2O <=> Sulfite + 3 NADPH + 3 H+ (R00858, EC 1.8.1.2). Catalysed by sulfite reductase (NADPH) flavoprotein alpha-component: Pat9b_0453, Pat9b_3088; sulfite reductase (NADPH) hemoprotein beta-component: Pat9b_3087.

Glycine cleavage system (module M00621, complete in this genome)
Step 1: Glycine + Lipoylprotein <=> [Protein]-S8-aminomethyldihydrolipoyllysine + CO2 (R03425, EC 1.4.4.2). Catalysed by glycine cleavage system P protein (glycine dehydrogenase): Pat9b_3183.
Step 2: [Protein]-S8-aminomethyldihydrolipoyllysine + Tetrahydrofolate <=> Dihydrolipoylprotein + 5,10-Methylenetetrahydrofolate + Ammonia (R04125, EC 2.1.2.10). Catalysed by glycine cleavage system T protein (aminomethyltransferase): Pat9b_3185.
Step 3: Dihydrolipoylprotein <=> Lipoylprotein. Dihydrolipoylprotein + NAD+ <=> Lipoylprotein + NADH + H+ (R03815, EC 1.8.1.4). Catalysed by dihydrolipoyl dehydrogenase: Pat9b_0690.
Step 4: From the substrate of step 2: Glycine + Tetrahydrofolate <=> Ammonia + 5,10-Methylenetetrahydrofolate. Glycine + Tetrahydrofolate + NAD+ <=> 5,10-Methylenetetrahydrofolate + Ammonia + CO2 + NADH + H+ (R01221, EC 1.4.1.27). Catalysed by glycine cleavage system P protein (glycine dehydrogenase): Pat9b_3183; dihydrolipoyl dehydrogenase: Pat9b_0690; glycine cleavage system T protein (aminomethyltransferase): Pat9b_3185; glycine cleavage system H protein: Pat9b_3184.

Galactose degradation, Leloir pathway, galactose => alpha-D-glucose-1P (module M00632, complete in this genome)
Step 1: D-Galactose <=> alpha-D-Galactose (R10619, EC 5.1.3.3). Catalysed by aldose 1-epimerase: Pat9b_1148.
Step 2: alpha-D-Galactose <=> alpha-D-Galactose 1-phosphate. ATP + alpha-D-Galactose <=> ADP + alpha-D-Galactose 1-phosphate (R01092, EC 2.7.1.6). Catalysed by galactokinase: Pat9b_1149.
Step 3: alpha-D-Galactose 1-phosphate + UDP-glucose <=> UDP-alpha-D-galactose + D-Glucose 1-phosphate. UDP-glucose + alpha-D-Galactose 1-phosphate <=> D-Glucose 1-phosphate + UDP-alpha-D-galactose (R00955, EC 2.7.7.12). Catalysed by UDPglucose--hexose-1-phosphate uridylyltransferase: Pat9b_1150.
Step 4: UDP-alpha-D-galactose <=> UDP-glucose. UDP-glucose <=> UDP-alpha-D-galactose (R00291, EC 5.1.3.2). Catalysed by UDP-glucose 4-epimerase: Pat9b_2584.

Leucine biosynthesis, 2-oxoisovalerate => 2-oxoisocaproate (module M00432, complete in this genome)
Step 1: 3-Methyl-2-oxobutanoic acid + Acetyl-CoA <=> alpha-Isopropylmalate. alpha-Isopropylmalate + CoA <=> Acetyl-CoA + 3-Methyl-2-oxobutanoic acid + H2O (R01213, EC 2.3.3.13). Catalysed by 2-isopropylmalate synthase: Pat9b_0650, Pat9b_1784.
Step 2: alpha-Isopropylmalate => (2R,3S)-3-Isopropylmalate. alpha-Isopropylmalate <=> 2-Isopropylmaleate + H2O (R03968, EC 4.2.1.33). Catalysed by 3-isopropylmalate/(R)-2-methylmalate dehydratase large subunit: Pat9b_0648; 3-isopropylmalate/(R)-2-methylmalate dehydratase small subunit: Pat9b_0647. Then: (2R,3S)-3-Isopropylmalate <=> 2-Isopropylmaleate + H2O (R04001, EC 4.2.1.33). Catalysed by 3-isopropylmalate/(R)-2-methylmalate dehydratase large subunit: Pat9b_0648; 3-isopropylmalate/(R)-2-methylmalate dehydratase small subunit: Pat9b_0647.
Step 3: (2R,3S)-3-Isopropylmalate <=> 4-Methyl-2-oxopentanoate. (2R,3S)-3-Isopropylmalate + NAD+ <=> (2S)-2-Isopropyl-3-oxosuccinate + NADH + H+ (R04426, EC 1.1.1.85). Catalysed by 3-isopropylmalate dehydrogenase: Pat9b_0649. Then: 4-Methyl-2-oxopentanoate + CO2 <=> (2S)-2-Isopropyl-3-oxosuccinate (R01652). Non-enzymatic.

Fatty acid biosynthesis, initiation (module M00082, complete in this genome)
Step 1: Acetyl-CoA <=> Malonyl-CoA. ATP + Acetyl-CoA + HCO3- <=> ADP + Orthophosphate + Malonyl-CoA (R00742, EC 6.4.1.2). Catalysed by acetyl-CoA carboxylase, biotin carboxylase subunit: Pat9b_0017, Pat9b_3591, Pat9b_5490; acetyl-CoA carboxylase carboxyl transferase subunit alpha: Pat9b_0766; acetyl-CoA carboxylase carboxyl transferase subunit beta: Pat9b_2760; acetyl-CoA carboxylase biotin carboxyl carrier protein: Pat9b_0398, Pat9b_3590, Pat9b_5489.
Step 2: Malonyl-CoA <=> Malonyl-[acyl-carrier protein]. Malonyl-CoA + Acyl-carrier protein <=> CoA + Malonyl-[acyl-carrier protein] (R01626, EC 2.3.1.39). Catalysed by [acyl-carrier-protein] S-malonyltransferase: Pat9b_1481, Pat9b_1712.
Step 3: From the substrate of step 1: Acetyl-CoA <=> Acetyl-[acyl-carrier protein]. Reaction R01624. No gene is listed for this step.
Step 4: Acetyl-[acyl-carrier protein] + Malonyl-[acyl-carrier protein] <=> Acetoacetyl-[acp]. Reaction R04355 (Pat9b_2776, Pat9b_1484, Pat9b_5881), as in step 1 of module M00083.
Alternative to steps 3-4: Acetyl-CoA + Malonyl-[acyl-carrier protein] <=> Acetoacetyl-[acp]. Acetyl-CoA + Malonyl-[acyl-carrier protein] <=> Acetoacetyl-[acp] + CoA + CO2 (R10707, EC 2.3.1.180). Catalysed by 3-oxoacyl-[acyl-carrier-protein] synthase III: Pat9b_1480.

Pyruvate oxidation, pyruvate => acetyl-CoA (module M00307, complete in this genome)
Step 1: Pyruvate + Thiamin diphosphate => 2-(alpha-Hydroxyethyl)thiamine diphosphate. Pyruvate + Thiamin diphosphate <=> 2-(alpha-Hydroxyethyl)thiamine diphosphate + CO2 (R00014, EC 1.2.4.1, 2.2.1.6). Catalysed by pyruvate dehydrogenase E1 component: Pat9b_0688; acetolactate synthase I/II/III large subunit: Pat9b_0651, Pat9b_3840, Pat9b_4831; acetolactate synthase I/III small subunit: Pat9b_0652; acetolactate synthase II small subunit: Pat9b_3839.
Step 2: 2-(alpha-Hydroxyethyl)thiamine diphosphate + Enzyme N6-(lipoyl)lysine <=> [Dihydrolipoyllysine-residue acetyltransferase] S-acetyldihydrolipoyllysine + Thiamin diphosphate (R03270, EC 1.2.4.1). Catalysed by pyruvate dehydrogenase E1 component: Pat9b_0688.
Step 3: [Dihydrolipoyllysine-residue acetyltransferase] S-acetyldihydrolipoyllysine => Acetyl-CoA + Enzyme N6-(dihydrolipoyl)lysine. Acetyl-CoA + Enzyme N6-(dihydrolipoyl)lysine <=> CoA + [Dihydrolipoyllysine-residue acetyltransferase] S-acetyldihydrolipoyllysine (R02569, EC 2.3.1.12). Catalysed by pyruvate dehydrogenase E2 component (dihydrolipoyllysine-residue acetyltransferase): Pat9b_0689.
Alternative to steps 1-3: Pyruvate <=> Acetyl-CoA. Pyruvate + CoA + NAD+ <=> Acetyl-CoA + CO2 + NADH + H+ (R00209, EC 1.2.1.104). Catalysed by pyruvate dehydrogenase E1 component: Pat9b_0688; dihydrolipoyl dehydrogenase: Pat9b_0690; pyruvate dehydrogenase E2 component (dihydrolipoyllysine-residue acetyltransferase): Pat9b_0689. Alternatively: 2 Reduced ferredoxin + Acetyl-CoA + CO2 + 2 H+ <=> 2 Oxidized ferredoxin + Pyruvate + CoA (R01196, EC 1.2.7.1). Catalysed by pyruvate-ferredoxin/flavodoxin oxidoreductase: Pat9b_2027, Pat9b_4422. Alternatively: Pyruvate + CoA + Oxidized flavodoxin <=> Acetyl-CoA + CO2 + Reduced flavodoxin (R10866, EC 1.2.8.1). Catalysed by pyruvate-ferredoxin/flavodoxin oxidoreductase: Pat9b_2027, Pat9b_4422.
Step 4: Enzyme N6-(dihydrolipoyl)lysine <=> Enzyme N6-(lipoyl)lysine. Reaction R07618 (Pat9b_0690), as in step 6 of module M00009.

dTDP-L-Rha biosynthesis, Glc-1P => dTDP-L-Rha (module M00793, complete in this genome)
Step 1: D-Glucose 1-phosphate <=> dTDP-glucose. dTTP + D-Glucose 1-phosphate <=> Diphosphate + dTDP-glucose (R02328, EC 2.7.7.24). Catalysed by glucose-1-phosphate thymidylyltransferase: Pat9b_2581.
Step 2: dTDP-glucose <=> dTDP-4-oxo-6-deoxy-D-glucose. dTDP-glucose <=> dTDP-4-oxo-6-deoxy-D-glucose + H2O (R06513, EC 4.2.1.46). Catalysed by dTDP-glucose 4,6-dehydratase: Pat9b_2583.
Step 3: dTDP-4-oxo-6-deoxy-D-glucose <=> dTDP-4-dehydro-beta-L-rhamnose (R06514, EC 5.1.3.13). Catalysed by dTDP-4-dehydrorhamnose 3,5-epimerase: Pat9b_2580.
Step 4: dTDP-4-dehydro-beta-L-rhamnose <=> dTDP-L-rhamnose. dTDP-L-rhamnose + NADP+ <=> dTDP-4-dehydro-beta-L-rhamnose + NADPH + H+ (R02777, EC 1.1.1.133). Catalysed by dTDP-4-dehydrorhamnose reductase: Pat9b_2582.

Lipoic acid biosynthesis, plants and bacteria, octanoyl-ACP => dihydrolipoyl-E2/H (module M00881, complete in this genome)
Step 1: Octanoyl-[acp] <=> [Lipoyl-carrier protein E2]-N6-octanoyl-L-lysine. Octanoyl-[acp] + Lipoyl-carrier protein E2 <=> [Lipoyl-carrier protein E2]-N6-octanoyl-L-lysine + Acyl-carrier protein (R12427, EC 2.3.1.181). Catalysed by lipoyl(octanoyl) transferase: Pat9b_1061.
Step 2: [Lipoyl-carrier protein E2]-N6-octanoyl-L-lysine <=> Enzyme N6-(dihydrolipoyl)lysine. [Lipoyl-carrier protein E2]-N6-octanoyl-L-lysine + [Fe-S] cluster scaffold protein carrying a [4Fe-4S]2+ cluster + 2 S-Adenosyl-L-methionine + 2 Reduced [2Fe-2S] ferredoxin + 8 H+ <=> Enzyme N6-(dihydrolipoyl)lysine + [Fe-S] cluster scaffold protein + 2 Hydrogen sulfide + 4 Fe2+ + 2 L-Methionine + 2 5'-Deoxyadenosine + 2 Oxidized [2Fe-2S] ferredoxin (R12423, EC 2.8.1.8). Catalysed by lipoyl synthase: Pat9b_1060.
Step 3: From the substrate of step 1: Octanoyl-[acp] <=> [Glycine cleavage system H]-N6-octanoyl-L-lysine. Octanoyl-[acp] + Glycine cleavage system H <=> [Glycine cleavage system H]-N6-octanoyl-L-lysine + Acyl-carrier protein (R12428, EC 2.3.1.181). Catalysed by lipoyl(octanoyl) transferase: Pat9b_1061.
Step 4: [Glycine cleavage system H]-N6-octanoyl-L-lysine <=> Dihydrolipoylprotein. [Glycine cleavage system H]-N6-octanoyl-L-lysine + [Fe-S] cluster scaffold protein carrying a [4Fe-4S]2+ cluster + 2 S-Adenosyl-L-methionine + 2 Reduced [2Fe-2S] ferredoxin + 8 H+ <=> Dihydrolipoylprotein + [Fe-S] cluster scaffold protein + 2 Hydrogen sulfide + 4 Fe2+ + 2 L-Methionine + 2 5'-Deoxyadenosine + 2 Oxidized [2Fe-2S] ferredoxin (R12424, EC 2.8.1.8). Catalysed by lipoyl synthase: Pat9b_1060.

Guanine ribonucleotide degradation, GMP => Urate (module M00959, complete in this genome)
Step 1: GMP <=> Guanosine. GMP + H2O <=> Guanosine + Orthophosphate (R01227, EC 3.1.3.5, 3.1.3.-). Catalysed by 5'-nucleotidase: Pat9b_1085; 5'/3'-nucleotidase: Pat9b_1731, Pat9b_3074; 5'-nucleotidase / UDP-sugar diphosphatase: Pat9b_0990; GMP/IMP 5'-nucleotidase: Pat9b_3698.
Step 2: Guanosine <=> Guanine. Guanosine + Orthophosphate <=> Guanine + alpha-D-Ribose 1-phosphate (R02147, EC 2.4.2.1). Catalysed by purine-nucleoside phosphorylase: Pat9b_3323; purine-nucleoside/S-methyl-5'-thioadenosine phosphorylase / adenosine deaminase: Pat9b_3041, Pat9b_3474; purine/pyrimidine-nucleoside phosphorylase: Pat9b_0885.
Step 3: Guanine <=> Xanthine. Guanine + H2O <=> Xanthine + Ammonia (R01676, EC 3.5.4.3). Catalysed by guanine deaminase: Pat9b_1960.
Step 4: Xanthine <=> Urate. Reaction R02103 (Pat9b_1959, Pat9b_1958), as in step 7 of module M00958.

Thiamine salvage pathway, HMP/HET => TMP (module M00899, complete in this genome)
Step 1: 5-(2-Hydroxyethyl)-4-methylthiazole <=> 4-Methyl-5-(2-phosphooxyethyl)thiazole. ATP + 5-(2-Hydroxyethyl)-4-methylthiazole <=> ADP + 4-Methyl-5-(2-phosphooxyethyl)thiazole (R04448, EC 2.7.1.50). Catalysed by hydroxyethylthiazole kinase: Pat9b_2620.
Step 2: New starting compound: 4-Amino-5-hydroxymethyl-2-methylpyrimidine <=> 4-Amino-2-methyl-5-(phosphooxymethyl)pyrimidine. ATP + 4-Amino-5-hydroxymethyl-2-methylpyrimidine <=> ADP + 4-Amino-2-methyl-5-(phosphooxymethyl)pyrimidine (R03471, EC 2.7.1.49). Catalysed by hydroxymethylpyrimidine/phosphomethylpyrimidine kinase: Pat9b_2619.
Step 3: 4-Amino-2-methyl-5-(phosphooxymethyl)pyrimidine <=> 4-Amino-5-hydroxymethyl-2-methylpyrimidine diphosphate. ATP + 4-Amino-2-methyl-5-(phosphooxymethyl)pyrimidine <=> ADP + 4-Amino-5-hydroxymethyl-2-methylpyrimidine diphosphate (R04509, EC 2.7.4.7). Catalysed by hydroxymethylpyrimidine/phosphomethylpyrimidine kinase: Pat9b_2619.
Step 4: 4-Amino-5-hydroxymethyl-2-methylpyrimidine diphosphate + 4-Methyl-5-(2-phosphooxyethyl)thiazole <=> Thiamin monophosphate. 4-Amino-5-hydroxymethyl-2-methylpyrimidine diphosphate + 4-Methyl-5-(2-phosphooxyethyl)thiazole <=> Diphosphate + Thiamin monophosphate (R03223, EC 2.5.1.3). Catalysed by thiamine-phosphate pyrophosphorylase: Pat9b_0214.

dTDP-D-Fuc4NAc biosynthesis, Glc-1P => dTDP-D-Fuc4NAc (module M01025, complete in this genome)
Step 1: D-Glucose 1-phosphate <=> dTDP-glucose. Reaction R02328 (Pat9b_2581), as in step 1 of module M00793.
Step 2: dTDP-glucose <=> dTDP-4-oxo-6-deoxy-D-glucose. Reaction R06513 (Pat9b_2583), as in step 2 of module M00793.
Step 3: dTDP-4-oxo-6-deoxy-D-glucose <=> dTDP-4-amino-4,6-dideoxy-D-galactose. dTDP-4-amino-4,6-dideoxy-D-galactose + 2-Oxoglutarate <=> dTDP-4-oxo-6-deoxy-D-glucose + L-Glutamate (R04438, EC 2.6.1.59). Catalysed by dTDP-4-amino-4,6-dideoxygalactose transaminase: Pat9b_0147.
Step 4: dTDP-4-amino-4,6-dideoxy-D-galactose <=> dTDP-4-acetamido-4,6-dideoxy-alpha-D-galactose. Acetyl-CoA + dTDP-4-amino-4,6-dideoxy-D-galactose <=> CoA + dTDP-4-acetamido-4,6-dideoxy-alpha-D-galactose (R10142, EC 2.3.1.210). Catalysed by dTDP-4-amino-4,6-dideoxy-D-galactose acyltransferase: Pat9b_0146.

Zeaxanthin biosynthesis, lycopene => beta-carotene => zeaxanthin (module M01045, complete in this genome)
Step 1: Lycopene <=> gamma-Carotene (R05341, EC 5.5.1.19). Catalysed by lycopene beta-cyclase: Pat9b_5265.
Step 2: gamma-Carotene <=> beta-Carotene (R03824, EC 5.5.1.19). Catalysed by lycopene beta-cyclase: Pat9b_5265.
Step 3: beta-Carotene => beta-Cryptoxanthin. beta-Carotene + 2 Reduced ferredoxin + H+ + Oxygen <=> beta-Cryptoxanthin + 2 Oxidized ferredoxin + H2O (R07558, EC 1.14.15.24). Catalysed by beta-carotene 3-hydroxylase: Pat9b_5262.
Step 4: beta-Cryptoxanthin => Zeaxanthin. beta-Cryptoxanthin + 2 Reduced ferredoxin + H+ + Oxygen <=> Zeaxanthin + 2 Oxidized ferredoxin + H2O (R07559, EC 1.14.15.24). Catalysed by beta-carotene 3-hydroxylase: Pat9b_5262.

Serine biosynthesis, glycerate-3P => serine (module M00020, complete in this genome)
Step 1: 3-Phospho-D-glycerate <=> 3-Phosphonooxypyruvate. 3-Phospho-D-glycerate + NAD+ <=> 3-Phosphonooxypyruvate + NADH + H+ (R01513, EC 1.1.1.95). Catalysed by D-3-phosphoglycerate dehydrogenase / 2-oxoglutarate reductase: Pat9b_0706, Pat9b_3192, Pat9b_4426, Pat9b_4542, Pat9b_5196, Pat9b_5680.
Step 2: 3-Phosphonooxypyruvate <=> O-Phospho-L-serine. O-Phospho-L-serine + 2-Oxoglutarate <=> 3-Phosphonooxypyruvate + L-Glutamate (R04173, EC 2.6.1.52). Catalysed by phosphoserine aminotransferase: Pat9b_1326.
Step 3: O-Phospho-L-serine <=> L-Serine. O-Phospho-L-serine + H2O <=> L-Serine + Orthophosphate (R00582, EC 3.1.3.3). Catalysed by phosphoserine phosphatase: Pat9b_0583.

Phenylalanine biosynthesis, chorismate => phenylpyruvate => phenylalanine (module M00024, complete in this genome)
Step 1: Chorismate <=> Prephenate (R01715, EC 5.4.99.5). Catalysed by chorismate mutase / prephenate dehydratase: Pat9b_3046; chorismate mutase / prephenate dehydrogenase: Pat9b_3047.
Step 2: Prephenate <=> Phenylpyruvate. Prephenate <=> Phenylpyruvate + H2O + CO2 (R01373, EC 4.2.1.51, 4.2.1.91). Catalysed by cyclohexadienyl dehydratase: Pat9b_3375; chorismate mutase / prephenate dehydratase: Pat9b_3046.
Step 3: Phenylpyruvate <=> L-Phenylalanine. L-Phenylalanine + 2-Oxoglutarate <=> Phenylpyruvate + L-Glutamate (R00694, EC 2.6.1.1, 2.6.1.57, 2.6.1.9). Catalysed by aspartate aminotransferase: Pat9b_0400, Pat9b_5560, Pat9b_5653, Pat9b_5718; aspartate aminotransferase: Pat9b_1346; histidinol-phosphate aminotransferase: Pat9b_1822, Pat9b_2564; aromatic-amino-acid transaminase: Pat9b_0302.

Tyrosine biosynthesis, chorismate => HPP => tyrosine (module M00025, complete in this genome)
Step 1: Chorismate <=> Prephenate. Reaction R01715 (Pat9b_3046, Pat9b_3047), as in step 1 of module M00024.
Step 2: Prephenate <=> 3-(4-Hydroxyphenyl)pyruvate. Prephenate + NAD+ <=> 3-(4-Hydroxyphenyl)pyruvate + CO2 + NADH + H+ (R01728, EC 1.3.1.12). Catalysed by chorismate mutase / prephenate dehydrogenase: Pat9b_3047.
Step 3: 3-(4-Hydroxyphenyl)pyruvate <=> L-Tyrosine. L-Tyrosine + 2-Oxoglutarate <=> 3-(4-Hydroxyphenyl)pyruvate + L-Glutamate (R00734, EC 2.6.1.1, 2.6.1.57, 2.6.1.9). Catalysed by aspartate aminotransferase: Pat9b_0400, Pat9b_5560, Pat9b_5653, Pat9b_5718; aspartate aminotransferase: Pat9b_1346; histidinol-phosphate aminotransferase: Pat9b_1822, Pat9b_2564; aromatic-amino-acid transaminase: Pat9b_0302.

C10-C20 isoprenoid biosynthesis, bacteria (module M00364, complete in this genome)
Step 1: Dimethylallyl diphosphate + Isopentenyl diphosphate <=> Geranyl diphosphate. Dimethylallyl diphosphate + Isopentenyl diphosphate <=> Diphosphate + Geranyl diphosphate (R01658, EC 2.5.1.1). Catalysed by farnesyl diphosphate synthase: Pat9b_0924; geranylgeranyl diphosphate synthase, type II: Pat9b_5266.
Step 2: Geranyl diphosphate + Isopentenyl diphosphate <=> trans,trans-Farnesyl diphosphate. Geranyl diphosphate + Isopentenyl diphosphate <=> Diphosphate + trans,trans-Farnesyl diphosphate (R02003, EC 2.5.1.10). Catalysed by farnesyl diphosphate synthase: Pat9b_0924; geranylgeranyl diphosphate synthase, type II: Pat9b_5266.
Step 3: trans,trans-Farnesyl diphosphate + Isopentenyl diphosphate <=> Geranylgeranyl diphosphate. trans,trans-Farnesyl diphosphate + Isopentenyl diphosphate <=> Diphosphate + Geranylgeranyl diphosphate (R02061, EC 2.5.1.29). Catalysed by geranylgeranyl diphosphate synthase, type II: Pat9b_5266.

Proline biosynthesis, glutamate => proline (module M00015, complete in this genome)
Step 1: L-Glutamate <=> L-Glutamyl 5-phosphate. ATP + L-Glutamate <=> ADP + L-Glutamyl 5-phosphate (R00239, EC 2.7.2.11). Catalysed by glutamate 5-kinase: Pat9b_0828.
Step 2: L-Glutamyl 5-phosphate <=> L-Glutamate 5-semialdehyde. L-Glutamate 5-semialdehyde + Orthophosphate + NADP+ <=> L-Glutamyl 5-phosphate + NADPH + H+ (R03313, EC 1.2.1.41). Catalysed by glutamate-5-semialdehyde dehydrogenase: Pat9b_0829.
Step 3: L-Glutamate 5-semialdehyde <=> (S)-1-Pyrroline-5-carboxylate. L-Glutamate 5-semialdehyde <=> (S)-1-Pyrroline-5-carboxylate + H2O (R03314). Non-enzymatic.
Step 4: (S)-1-Pyrroline-5-carboxylate <=> L-Proline. L-Proline + NADP+ <=> (S)-1-Pyrroline-5-carboxylate + NADPH + H+ (R01251, EC 1.5.1.2). Catalysed by pyrroline-5-carboxylate reductase: Pat9b_0876, Pat9b_5603.

UDP-Glc biosynthesis, Glc => UDP-Glc (module M00549, complete in this genome)
Step 1: alpha-D-Glucose <=> alpha-D-Glucose 6-phosphate. Reaction R01786 (Pat9b_2817), as in step 1 of module M00001.
Step 2: alpha-D-Glucose 6-phosphate <=> D-Glucose 1-phosphate. D-Glucose 1-phosphate <=> alpha-D-Glucose 6-phosphate (R00959, EC 5.4.2.2). Catalysed by phosphoglucomutase: Pat9b_1097.
Step 3: D-Glucose 1-phosphate <=> UDP-glucose. UTP + D-Glucose 1-phosphate <=> Diphosphate + UDP-glucose (R00289, EC 2.7.7.9). Catalysed by UTP--glucose-1-phosphate uridylyltransferase: Pat9b_2183, Pat9b_2585.

Betaine biosynthesis, choline => betaine (module M00555, complete in this genome)
Step 1: Choline <=> Betaine aldehyde. Choline + Acceptor <=> Betaine aldehyde + Reduced acceptor (R01025, EC 1.1.99.1). Catalysed by choline dehydrogenase: Pat9b_1729.
Step 2: Betaine aldehyde <=> Betaine. Betaine aldehyde + NAD+ + H2O <=> Betaine + NADH + 2 H+ (R02565, EC 1.2.1.8). Catalysed by betaine-aldehyde dehydrogenase: Pat9b_1728. Alternatively: Betaine aldehyde + NADP+ + H2O <=> Betaine + NADPH + 2 H+ (R02566, EC 1.2.1.8). Catalysed by betaine-aldehyde dehydrogenase: Pat9b_1728.

Dissimilatory nitrate reduction, nitrate => ammonia (module M00530, complete in this genome)
Step 1: Nitrate <=> Nitrite. Nitrite + Acceptor + H2O <=> Nitrate + Reduced acceptor (R00798, EC 1.7.99.-). Catalysed by nitrate reductase (cytochrome): Pat9b_2863; nitrate reductase (cytochrome), electron transfer subunit: Pat9b_2862. Alternatively: 2 Ferrocytochrome + Nitrate <=> 2 Ferricytochrome + Nitrite + H2O (R03071, EC 1.9.6.1). Catalysed by nitrate reductase (cytochrome): Pat9b_2863.
Step 2: Nitrite <=> Ammonia. Ammonia + 3 NAD+ + 2 H2O <=> Nitrite + 3 NADH + 3 H+ (R00787, EC 1.7.1.15). Catalysed by nitrite reductase (NADH) large subunit: Pat9b_3679; nitrite reductase (NADH) small subunit: Pat9b_3680.

Carbapenem-3-carboxylate biosynthesis, pyrroline-5-carboxylate + malonyl-CoA => carbapenem-3-carboxylate (module M00675, complete in this genome)
Step 1: (S)-1-Pyrroline-5-carboxylate + Malonyl-CoA <=> (2S,5S)-trans-Carboxymethylproline. Malonyl-CoA + (S)-1-Pyrroline-5-carboxylate + H2O <=> CoA + (2S,5S)-trans-Carboxymethylproline + CO2 (R10485, EC 2.3.1.226). Catalysed by carboxymethylproline synthase: Pat9b_5316.
Step 2: (2S,5S)-trans-Carboxymethylproline <=> (3S,5S)-Carbapenam-3-carboxylic acid. ATP + (2S,5S)-trans-Carboxymethylproline <=> AMP + Diphosphate + (3S,5S)-Carbapenam-3-carboxylic acid (R10556, EC 6.3.3.6). Catalysed by carbapenam-3-carboxylate synthase: Pat9b_5317.
Step 3: (3S,5S)-Carbapenam-3-carboxylic acid <=> (5R)-Carbapen-2-em-3-carboxylate. (3S,5S)-Carbapenam-3-carboxylic acid + 2-Oxoglutarate + Oxygen <=> (5R)-Carbapen-2-em-3-carboxylate + Succinate + CO2 + H2O (R10415, EC 1.14.20.3). Catalysed by (5R)-carbapenem-3-carboxylate synthase: Pat9b_5315.

Phosphatidylethanolamine (PE) biosynthesis, PA => PS => PE (module M00093, complete in this genome)
Step 1: Phosphatidate <=> CDP-diacylglycerol. CTP + Phosphatidate <=> Diphosphate + CDP-diacylglycerol (R01799, EC 2.7.7.41). Catalysed by phosphatidate cytidylyltransferase: Pat9b_0756.
Step 2: CDP-diacylglycerol <=> Phosphatidylserine. CDP-diacylglycerol + L-Serine <=> CMP + Phosphatidylserine (R01800, EC 2.7.8.8). Catalysed by CDP-diacylglycerol---serine O-phosphatidyltransferase: Pat9b_3038.
Step 3: Phosphatidylserine <=> Phosphatidylethanolamine. Phosphatidylserine <=> Phosphatidylethanolamine + CO2 (R02055, EC 4.1.1.65). Catalysed by phosphatidylserine decarboxylase: Pat9b_3567.

Arginine biosynthesis, ornithine => arginine (module M00844, complete in this genome)
Step 1: Carbamoyl phosphate + L-Ornithine <=> L-Citrulline. Carbamoyl phosphate + L-Ornithine <=> Orthophosphate + L-Citrulline (R01398, EC 2.1.3.3). Catalysed by ornithine carbamoyltransferase: Pat9b_0531, Pat9b_4109, Pat9b_5304, Pat9b_5309.
Step 2: L-Citrulline + L-Aspartate <=> N-(L-Arginino)succinate. ATP + L-Citrulline + L-Aspartate <=> AMP + Diphosphate + N-(L-Arginino)succinate (R01954, EC 6.3.4.5). Catalysed by argininosuccinate synthase: Pat9b_3852.
Step 3: N-(L-Arginino)succinate <=> L-Arginine + Fumarate. N-(L-Arginino)succinate <=> Fumarate + L-Arginine (R01086, EC 4.3.2.1). Catalysed by argininosuccinate lyase: Pat9b_1220, Pat9b_3851.

GDP-Man biosynthesis, Fru-6P => GDP-Man (module M01000, complete in this genome)
Step 1: D-Fructose 6-phosphate <=> D-Mannose 6-phosphate. D-Mannose 6-phosphate <=> D-Fructose 6-phosphate (R00772, EC 5.3.1.8). Catalysed by mannose-6-phosphate isomerase: Pat9b_1760.
Step 2: D-Mannose 6-phosphate <=> D-Mannose 1-phosphate (R01818, EC 5.4.2.8). Catalysed by phosphomannomutase: Pat9b_4997.
Step 3: D-Mannose 1-phosphate <=> GDP-mannose. GTP + D-Mannose 1-phosphate <=> Diphosphate + GDP-mannose (R00885, EC 2.7.7.13). Catalysed by mannose-1-phosphate guanylyltransferase: Pat9b_4996.

Cysteine biosynthesis, serine => cysteine (module M00021, complete in this genome)
Step 1: L-Serine <=> O-Acetyl-L-serine. L-Serine + Acetyl-CoA <=> O-Acetyl-L-serine + CoA (R00586, EC 2.3.1.30). Catalysed by serine O-acetyltransferase: Pat9b_3884.
Step 2: O-Acetyl-L-serine + Hydrogen sulfide <=> L-Cysteine. O-Acetyl-L-serine + Hydrogen sulfide <=> L-Cysteine + Acetate (R00897, EC 2.5.1.47). Catalysed by cysteine synthase: Pat9b_2837.

Glutathione biosynthesis, glutamate => glutathione (module M00118, complete in this genome)
Step 1: L-Glutamate <=> gamma-L-Glutamyl-L-cysteine. ATP + L-Glutamate + L-Cysteine <=> ADP + Orthophosphate + gamma-L-Glutamyl-L-cysteine (R00894, EC 6.3.2.2). Catalysed by glutamate---cysteine ligase: Pat9b_3058.
Step 2: gamma-L-Glutamyl-L-cysteine <=> Glutathione. ATP + gamma-L-Glutamyl-L-cysteine + Glycine <=> ADP + Orthophosphate + Glutathione (R00497, EC 6.3.2.3). Catalysed by glutathione synthase: Pat9b_3220.

Phosphate acetyltransferase-acetate kinase pathway, acetyl-CoA => acetate (module M00579, complete in this genome)
Step 1: Acetyl-CoA <=> Acetyl phosphate. Acetyl-CoA + Orthophosphate <=> CoA + Acetyl phosphate (R00230, EC 2.3.1.8). Catalysed by phosphate acetyltransferase: Pat9b_2740.
Step 2: Acetyl phosphate <=> Acetate. ATP + Acetate <=> ADP + Acetyl phosphate (R00315, EC 2.7.2.1). Catalysed by acetate kinase: Pat9b_2739.

Glycogen degradation, glycogen => glucose-6P (module M00855, complete in this genome)
Step 1: Starch <=> D-Glucose 1-phosphate. Starch + Orthophosphate <=> Amylose + D-Glucose 1-phosphate (R02111, EC 2.4.1.1). Catalysed by glycogen phosphorylase: Pat9b_0247, Pat9b_3713, Pat9b_5619; 4-alpha-glucanotransferase: Pat9b_3712, Pat9b_5620; glycogen debranching enzyme: Pat9b_0244.
Step 2: D-Glucose 1-phosphate <=> D-Glucose 6-phosphate (R08639, EC 5.4.2.2). Catalysed by phosphoglucomutase: Pat9b_1097.

Proline degradation, proline => glutamate (module M00970, complete in this genome)
Step 1: L-Proline <=> (S)-1-Pyrroline-5-carboxylate. L-Proline + Quinone <=> (S)-1-Pyrroline-5-carboxylate + Hydroquinone (R01253, EC 1.5.5.2). Catalysed by proline dehydrogenase: Pat9b_3303; RHH-type transcriptional regulator, proline utilization regulon repressor / proline dehydrogenase / delta 1-pyrroline-5-carboxylate dehydrogenase: Pat9b_2361.
Step 2: (S)-1-Pyrroline-5-carboxylate <=> L-Glutamate 5-semialdehyde. L-Glutamate 5-semialdehyde <=> (S)-1-Pyrroline-5-carboxylate + H2O (R03314). Non-enzymatic.
